Tepidimicrobiaceae_MAG_08_testmultiplegenomes (TheMEMOLab/SalmonMicrobialGenomeAtlas_SMGA): Reactions with no subsystem
Organism: an organism or community that the file does not name
5 reactions and 7 genes.

- ADP [cytosol] + 4 H+ [extracellular space] + phosphate [cytosol] ⇌ ATP [cytosol] + H2O [cytosol] + 3 H+ [cytosol]. ATP synthase (four protons for one ATP) (EC 3.6.3.14), encoded by Tepidimicrobiaceae_MAG_08__testmultiplegenomes.RAST.CDS.396 or (Tepidimicrobiaceae_MAG_08__testmultiplegenomes.RAST.CDS.400 and Tepidimicrobiaceae_MAG_08__testmultiplegenomes.RAST.CDS.399 and Tepidimicrobiaceae_MAG_08__testmultiplegenomes.RAST.CDS.402 and Tepidimicrobiaceae_MAG_08__testmultiplegenomes.RAST.CDS.401) or Tepidimicrobiaceae_MAG_08__testmultiplegenomes.RAST.CDS.395.
- 2 H+ [cytosol] + Menaquinol 8 [cytosol] + Nitrate [cytosol] → H2O [cytosol] + 2 H+ [extracellular space] + Menaquinone 8 [cytosol] + Nitrite [cytosol]. Nitrate reductase (Menaquinol-8), encoded by Tepidimicrobiaceae_MAG_08__testmultiplegenomes.RAST.CDS.538.
- 0.00280616 10-Formyltetrahydrofolate + 0.00280616 2-Demethylmenaquinone 8 + 0.00280616 5-Methyltetrahydrofolate + 0.00280616 acyl carrier protein + 0.0250106 Peptidoglycan polymer (n subunits) + 0.00280616 Adenosylcobalamin + 0.427934 L-alanine + 0.00280616 S-Adenosyl-L-methionine + 0.246697 L-arginine + 0.200831 L-asparagine + 0.200831 L-aspartate + 40.1102 ATP + 0.00280616 Biotin + 0.00280616 calcium(2+) + 0.00280616 Chloride + 0.0311453 cardiolipin (tetraoctadecanoyl, n-C18:0) + 0.00280616 CoA + 0.00280616 Co2+ + 0.0250106 core oligosaccharide lipid A + 0.0841036 CTP + 0.00280616 Cu2+ + 0.0761465 L-cysteine + 0.0211187 dATP + 0.0109279 dCTP + 0.0109279 dGTP + DNA replication + 0.0211187 dTTP + 0.00280616 FAD + 0.00280616 Fe2+ + 0.00280616 Fe3+ + 0.00280616 FMN + 0.219088 L-glutamine + 0.219088 L-glutamate + 0.50987 Glycine + 0.00280616 Reduced glutathione + 0.135407 GTP + 35.5403 H2O + 0.0792636 L-histidine + 0.241799 L-isoleucine + 0.00280616 potassium + 0.375389 L-leucine + 0.285438 L-lysine + 0.127801 L-methionine + 0.00280616 magnesium + 0.00280616 Mn2+ + 0.00280616 Menaquinone 8 + 0.00280616 NAD+ + 0.00280616 NADP+ + 0.0311453 phosphatidylethanolamine (dioctadecanoyl, n-C18:0) + 0.0311453 Phosphatidylglycerol (dioctadecanoyl, n-C18:0) + 0.154519 L-phenylalanine + 0.00280616 Protoheme + 0.184355 L-proline + Protein biosynthesis + 0.00280616 Putrescine + 0.00280616 Pyridoxal 5-phosphate + 0.00280616 Ubiquinone-8 + 0.00280616 Riboflavin + RNA transcription + 0.179456 L-serine + 0.00280616 Siroheme + 0.00280616 sulfate + 0.00280616 Spermidine + 0.00280616 5,6,7,8-Tetrahydrofolate + 0.00280616 Thiamine diphosphate + 0.211073 L-threonine + 0.0472019 L-tryptophan + 0.120677 L-tyrosine + 0.00280616 UDP-N-acetyl-alpha-D-glucosamine(2-) + 0.0250106 Undecaprenyl diphosphate + 0.0908319 UTP + 0.352233 L-valine + 0.00280616 Zinc → 0.0250106 Peptidoglycan polymer (n-1 subunits) + 40 ADP + 0.00280616 apoprotein + Produced biomass + 0.00280616 Cobinamide + 0.00280616 5,6-Dimethylbenzimidazole + 40 H+ + 39.9972 phosphate + 0.484611 Diphosphate in the cytosol. bio1, no gene assigned.
- 5 H+ + 3 NADH + Nitrite → 2 H2O + 3 NAD+ + Ammonium in the cytosol. nitrite Reductase (NADH) (EC 1.7.1.15, 1.7.1.4), encoded by Tepidimicrobiaceae_MAG_08__testmultiplegenomes.RAST.CDS.538.
- 5 H+ + 3 NADPH + Nitrite → 2 H2O + 3 NADP+ + Ammonium in the cytosol. Nitrite reductase (NADP) (EC 1.7.1.4), encoded by Tepidimicrobiaceae_MAG_08__testmultiplegenomes.RAST.CDS.538.